Model Exported from COBRA Toolbox (emilpaulitz/PCM): MetaCyc:4-aminobenzoate biosynthesis I
Organism: Arabidopsis thaliana
13 reactions and 8 genes.

1. chorismate:L-glutamine aminotransferase; 2.6.1.85 (R01716)
   Glutamine + H+, proton + Chorismate + 12.9949 prot_Q8LPN3 → Glutamate + 4-Amino-4-deoxychorismate  (chloroplast)
   Genes: emb1997 [At2g28880]
   KEGG R01716

2. 4-amino-4-deoxychorismate pyruvate-lyase; 4.1.3.38 (R05553_EXP_1)
   4-Amino-4-deoxychorismate + 0.418004 prot_A0A1I9LMN9 + 0.443025 prot_P32069 + 0.167423 prot_Q9FXK1 → Pyruvate + H+, proton + 4-Aminobenzoate; p-ABA  (chloroplast)
   Genes: AT1G24807 [At1g24807] and ASA2 [At2g29690] and AT3G55870 [At3g55870]
   KEGG R05553

3. 4-amino-4-deoxychorismate pyruvate-lyase; 4.1.3.38 (R05553_EXP_10)
   4-Amino-4-deoxychorismate + 1.27445 prot_P32068 + 1.34179 prot_P32069 + 0.58541 prot_Q42565 → Pyruvate + H+, proton + 4-Aminobenzoate; p-ABA  (chloroplast)
   Genes: ASB1 [At1g25220] and ASA2 [At2g29690] and ASA1 [At5g05730]
   KEGG R05553

4. 4-amino-4-deoxychorismate pyruvate-lyase; 4.1.3.38 (R05553_EXP_11)
   4-Amino-4-deoxychorismate + 1.65191 prot_A0A1I9LMN9 + 1.75079 prot_P32069 + 0.760366 prot_Q9FJM5 → Pyruvate + H+, proton + 4-Aminobenzoate; p-ABA  (chloroplast)
   Genes: ASA2 [At2g29690] and AT3G55870 [At3g55870] and AT5G57890 [At5g57890]
   KEGG R05553

5. 4-amino-4-deoxychorismate pyruvate-lyase; 4.1.3.38 (R05553_EXP_12)
   4-Amino-4-deoxychorismate + 1.66292 prot_P32068 + 1.75079 prot_P32069 + 0.760366 prot_Q9FJM5 → Pyruvate + H+, proton + 4-Aminobenzoate; p-ABA  (chloroplast)
   Genes: ASA2 [At2g29690] and ASA1 [At5g05730] and AT5G57890 [At5g57890]
   KEGG R05553

6. 4-amino-4-deoxychorismate pyruvate-lyase; 4.1.3.38 (R05553_EXP_2)
   4-Amino-4-deoxychorismate + 0.371629 prot_A0A1I9LMN9 + 0.393874 prot_P32069 + 0.139302 prot_Q9FE37 → Pyruvate + H+, proton + 4-Aminobenzoate; p-ABA  (chloroplast)
   Genes: AT1G24909 [At1g24909] and ASA2 [At2g29690] and AT3G55870 [At3g55870]
   KEGG R05553

7. 4-amino-4-deoxychorismate pyruvate-lyase; 4.1.3.38 (R05553_EXP_3)
   4-Amino-4-deoxychorismate + 0.371629 prot_A0A1I9LMN9 + 0.393874 prot_P32069 + 0.139302 prot_Q9FE37 → Pyruvate + H+, proton + 4-Aminobenzoate; p-ABA  (chloroplast)
   Genes: AT1G24909 [At1g24909] and ASA2 [At2g29690] and AT3G55870 [At3g55870]
   KEGG R05553

8. 4-amino-4-deoxychorismate pyruvate-lyase; 4.1.3.38 (R05553_EXP_4)
   4-Amino-4-deoxychorismate + 0.371629 prot_A0A1I9LMN9 + 0.393874 prot_P32069 + 0.139302 prot_Q9FE37 → Pyruvate + H+, proton + 4-Aminobenzoate; p-ABA  (chloroplast)
   Genes: AT1G24909 [At1g24909] and ASA2 [At2g29690] and AT3G55870 [At3g55870]
   KEGG R05553

9. 4-amino-4-deoxychorismate pyruvate-lyase; 4.1.3.38 (R05553_EXP_5)
   4-Amino-4-deoxychorismate + 1.26601 prot_A0A1I9LMN9 + 1.34179 prot_P32069 + 0.58541 prot_Q42565 → Pyruvate + H+, proton + 4-Aminobenzoate; p-ABA  (chloroplast)
   Genes: ASB1 [At1g25220] and ASA2 [At2g29690] and AT3G55870 [At3g55870]
   KEGG R05553

10. 4-amino-4-deoxychorismate pyruvate-lyase; 4.1.3.38 (R05553_EXP_6)
   4-Amino-4-deoxychorismate + 0.42079 prot_P32068 + 0.443025 prot_P32069 + 0.167423 prot_Q9FXK1 → Pyruvate + H+, proton + 4-Aminobenzoate; p-ABA  (chloroplast)
   Genes: AT1G24807 [At1g24807] and ASA2 [At2g29690] and ASA1 [At5g05730]
   KEGG R05553

11. 4-amino-4-deoxychorismate pyruvate-lyase; 4.1.3.38 (R05553_EXP_7)
   4-Amino-4-deoxychorismate + 0.374106 prot_P32068 + 0.393874 prot_P32069 + 0.139302 prot_Q9FE37 → Pyruvate + H+, proton + 4-Aminobenzoate; p-ABA  (chloroplast)
   Genes: AT1G24909 [At1g24909] and ASA2 [At2g29690] and ASA1 [At5g05730]
   KEGG R05553

12. 4-amino-4-deoxychorismate pyruvate-lyase; 4.1.3.38 (R05553_EXP_8)
   4-Amino-4-deoxychorismate + 0.374106 prot_P32068 + 0.393874 prot_P32069 + 0.139302 prot_Q9FE37 → Pyruvate + H+, proton + 4-Aminobenzoate; p-ABA  (chloroplast)
   Genes: AT1G24909 [At1g24909] and ASA2 [At2g29690] and ASA1 [At5g05730]
   KEGG R05553

13. 4-amino-4-deoxychorismate pyruvate-lyase; 4.1.3.38 (R05553_EXP_9)
   4-Amino-4-deoxychorismate + 0.374106 prot_P32068 + 0.393874 prot_P32069 + 0.139302 prot_Q9FE37 → Pyruvate + H+, proton + 4-Aminobenzoate; p-ABA  (chloroplast)
   Genes: AT1G24909 [At1g24909] and ASA2 [At2g29690] and ASA1 [At5g05730]
   KEGG R05553